Generated by homology with MetaCyc database (JunGeng/Microbiota-D3): superpathway of glucose and xylose degradation
Organism: Streptococcus equinus
6 reactions and 7 genes.

1. L-lactate dehydrogenase, EC 1.1.1.27
   (S)-lactate + NAD+ <=> NADH + H+ + pyruvate  (system)
   Genes: WP_021142538.1 or ACN0NP_RS00050

2. transketolase;D-fructose 6-phosphate:D-glyceraldehyde-3-phosphate glycolaldehydetransferase, EC 2.2.1.1
   D-erythrose 4-phosphate + D-xylulose 5-phosphate <=> beta-D-fructofuranose 6-phosphate + D-glyceraldehyde 3-phosphate  (system)
   Genes: WP_024344627.1

3. glyceraldehyde-3-phosphate dehydrogenase;NAD-dependent glyceraldehyde-3-phosphate dehydrogenase;NAD+-dependent glyceraldehyde-3-phosphate dehydrogenase;glyceraldehyde 3-phosphate dehydrogenase, EC 1.2.1.12
   D-glyceraldehyde 3-phosphate + NAD+ + phosphate <=> 3-phospho-D-glyceroyl-phosphate + NADH + H+  (system)
   Genes: WP_039691401.1

4. phosphoglycerate kinase;3-phosphoglycerate kinase, EC 2.7.2.3
   ATP + 3-phospho-D-glycerate <=> ADP + 3-phospho-D-glyceroyl-phosphate  (system)
   Genes: WP_024343529.1

5. enolase;phosphoglycerate enolase;phosphopyruvate hydratase, EC 4.2.1.11
   2-phospho-D-glycerate <=> phosphoenolpyruvate + H2O  (system)
   Genes: eno

6. pyruvate kinase, EC 2.7.1.40
   ADP + phosphoenolpyruvate + H+ => ATP + pyruvate  (system)
   Genes: pyk

Genes: WP_021142538.1, ACN0NP_RS00050, WP_039691401.1, WP_024344627.1, eno, WP_024343529.1, pyk